Pathway: Microbial metabolism in diverse environments - Providencia huaxiensis (part 2 of 2)
KEGG pathway prq01120
Organism: Providencia huaxiensis (Prokaryotes > Bacteria > Enterobacteria > Providencia)
Derived from the reference map by orthology, which does not show that the pathway is active here.

## Further reactions
Glycolate <=> Glyoxylate. Glycolate + NADP+ <=> Glyoxylate + NADPH + H+ (R00465, EC 1.1.1.79). Catalysed by glyoxylate/hydroxypyruvate/2-ketogluconate reductase: CYG50_19010; glyoxylate/hydroxypyruvate reductase: ghrA.
(S)-Malate <=> Glyoxylate. (S)-Malate + CoA <=> Acetyl-CoA + H2O + Glyoxylate (R00472, EC 2.3.3.9). Catalysed by malate synthase: aceB (CYG50_14015).
Pyruvate <=> Phosphoenolpyruvate. ATP + Pyruvate <=> ADP + Phosphoenolpyruvate (R00200, EC 2.7.1.40). Catalysed by pyruvate kinase: pyk (CYG50_06330), pykF (CYG50_07425).
Phosphonoacetaldehyde <=> Acetaldehyde. Phosphonoacetaldehyde + H2O <=> Acetaldehyde + Orthophosphate (R00747, EC 3.11.1.1). Catalysed by phosphonoacetaldehyde hydrolase: CYG50_18395.
Pyruvate <=> Acetyl-CoA. Pyruvate + CoA + NAD+ <=> Acetyl-CoA + CO2 + NADH + H+ (R00209, EC 1.2.1.104). Catalysed by pyruvate dehydrogenase E1 component: aceE (CYG50_22685); dihydrolipoyl dehydrogenase: lpdA (CYG50_22695); pyruvate dehydrogenase E2 component (dihydrolipoyllysine-residue acetyltransferase): aceF (CYG50_22690).
Pyruvate <=> Acetyl-CoA. Acetyl-CoA + Formate <=> CoA + Pyruvate (R00212, EC 2.3.1.54). Catalysed by formate C-acetyltransferase: pflB (CYG50_09525).
Pyruvate + Succinate semialdehyde <=> 2,4-Dihydroxyhept-2-enedioate. Succinate semialdehyde + Pyruvate <=> 2,4-Dihydroxyhept-2-enedioate (R01647, EC 4.1.2.52). Catalysed by 4-hydroxy-2-oxoheptanedioate aldolase: hpaI (CYG50_11505).
Succinate semialdehyde <=> Succinate. Succinate semialdehyde + NAD+ + H2O <=> Succinate + NADH + H+ (R00713, EC 1.2.1.16). Catalysed by succinate-semialdehyde dehydrogenase / glutarate-semialdehyde dehydrogenase: CYG50_11495, CYG50_12985.
Succinate semialdehyde <=> Succinate. Succinate semialdehyde + NADP+ + H2O <=> Succinate + NADPH + H+ (R00714, EC 1.2.1.16, 1.2.1.79). Catalysed by succinate-semialdehyde dehydrogenase / glutarate-semialdehyde dehydrogenase: CYG50_11495, CYG50_12985.
(S)-3-Hydroxybutanoyl-CoA <=> Acetoacetyl-CoA. (S)-3-Hydroxybutanoyl-CoA + NADP+ <=> Acetoacetyl-CoA + NADPH + H+ (R01976, EC 1.1.1.157). Catalysed by 3-hydroxybutyryl-CoA dehydrogenase: CYG50_15065.
L-Glutamate <=> L-Glutamine. 2 L-Glutamate + NADP+ <=> L-Glutamine + 2-Oxoglutarate + NADPH + H+ (R00114, EC 1.4.1.13). Catalysed by glutamate synthase (NADPH) small chain: CYG50_19950.
2-Oxoglutarate <=> Succinyl-CoA. 2-Oxoglutarate + CoA + NAD+ <=> Succinyl-CoA + CO2 + NADH + H+ (R08549, EC 1.2.1.105). Catalysed by 2-oxoglutarate dehydrogenase E1 component: sucA (CYG50_10310); dihydrolipoyl dehydrogenase: lpdA; 2-oxoglutarate dehydrogenase E2 component (dihydrolipoamide succinyltransferase): odhB (CYG50_10305).
L-Glutamate <=> 4-Aminobutanoate. L-Glutamate <=> 4-Aminobutanoate + CO2 (R00261, EC 4.1.1.15). Catalysed by glutamate decarboxylase: CYG50_17160.
L-Glutamate <=> L-Glutamyl-tRNA(Glu). tRNA(Glu) + L-Glutamate + ATP <=> L-Glutamyl-tRNA(Glu) + Diphosphate + AMP (R05578, EC 6.1.1.17). Catalysed by glutamyl-tRNA synthetase: gltX (CYG50_02300).
L-Glutamyl-tRNA(Glu) <=> (S)-4-Amino-5-oxopentanoate. L-Glutamyl-tRNA(Glu) + NADPH + H+ <=> (S)-4-Amino-5-oxopentanoate + tRNA(Glu) + NADP+ (R04109, EC 1.2.1.70). Catalysed by glutamyl-tRNA reductase: hemA (CYG50_06900).
(S)-4-Amino-5-oxopentanoate <=> 5-Aminolevulinate. 5-Aminolevulinate <=> (S)-4-Amino-5-oxopentanoate (R02272, EC 5.4.3.8). Catalysed by glutamate-1-semialdehyde 2,1-aminomutase: hemL (CYG50_21400).
5-Aminolevulinate <=> Porphobilinogen. 2 5-Aminolevulinate <=> Porphobilinogen + 2 H2O (R00036, EC 4.2.1.24). Catalysed by porphobilinogen synthase: hemB (CYG50_04940).
Porphobilinogen <=> Hydroxymethylbilane. 4 Porphobilinogen + H2O <=> Hydroxymethylbilane + 4 Ammonia (R00084, EC 2.5.1.61). Catalysed by hydroxymethylbilane synthase: hemC (CYG50_17740).
Hydroxymethylbilane <=> Uroporphyrinogen III. Hydroxymethylbilane <=> Uroporphyrinogen III + H2O (R03165, EC 4.2.1.75). Catalysed by uroporphyrinogen-III synthase: CYG50_17735.
Uroporphyrinogen III <=> Precorrin 2. 2 S-Adenosyl-L-methionine + Uroporphyrinogen III <=> 2 S-Adenosyl-L-homocysteine + Precorrin 2 (R03194, EC 2.1.1.107). Catalysed by uroporphyrin-III C-methyltransferase / precorrin-2 dehydrogenase / sirohydrochlorin ferrochelatase: cobA (CYG50_21010); uroporphyrin-III C-methyltransferase: hemX (CYG50_17730).
Precorrin 2 <=> Sirohydrochlorin. Precorrin 2 + NAD+ <=> Sirohydrochlorin + NADH + H+ (R03947, EC 1.3.1.76). Catalysed by uroporphyrin-III C-methyltransferase / precorrin-2 dehydrogenase / sirohydrochlorin ferrochelatase: cobA.
Isocitrate <=> Glyoxylate. Isocitrate <=> Succinate + Glyoxylate (R00479, EC 4.1.3.1). Catalysed by isocitrate/methylisocitrate lyase: aceA.
3-Phospho-D-glycerate <=> 3-Phosphonooxypyruvate. 3-Phospho-D-glycerate + NAD+ <=> 3-Phosphonooxypyruvate + NADH + H+ (R01513, EC 1.1.1.95). Catalysed by D-3-phosphoglycerate dehydrogenase / 2-oxoglutarate reductase: serA (CYG50_22765).
Glycerone phosphate <=> Methylglyoxal. Glycerone phosphate <=> Methylglyoxal + Orthophosphate (R01016, EC 4.2.3.3). Catalysed by methylglyoxal synthase: CYG50_09200.
D-Ribose 5-phosphate <=> 5-Phospho-alpha-D-ribose 1-diphosphate. ATP + D-Ribose 5-phosphate <=> AMP + 5-Phospho-alpha-D-ribose 1-diphosphate (R01049, EC 2.7.6.1). Catalysed by ribose-phosphate pyrophosphokinase: CYG50_06915.
D-Lysine <=> 6-Amino-2-oxohexanoate. D-Lysine + 2-Oxo acid <=> 6-Amino-2-oxohexanoate + D-Amino acid (R02851, EC 2.6.1.21). Catalysed by D-alanine transaminase: CYG50_02970.
L-Serine <=> O-Acetyl-L-serine. L-Serine + Acetyl-CoA <=> O-Acetyl-L-serine + CoA (R00586, EC 2.3.1.30). Catalysed by serine O-acetyltransferase: cysE (CYG50_16575).
Hydrogen sulfide + O-Acetyl-L-serine <=> Acetate + L-Cysteine. O-Acetyl-L-serine + Hydrogen sulfide <=> L-Cysteine + Acetate (R00897, EC 2.5.1.47). Catalysed by cysteine synthase: cysK (CYG50_02250).
L-Serine <=> 5,10-Methylenetetrahydromethanopterin. L-Serine + 5,6,7,8-Tetrahydromethanopterin <=> 5,10-Methylenetetrahydromethanopterin + Glycine + H2O (R09099, EC 2.1.2.1). Catalysed by glycine hydroxymethyltransferase: CYG50_01975.
2-Phospho-D-glycerate <=> 3-Phospho-D-glycerate (R01518, EC 5.4.2.11). Catalysed by 2,3-bisphosphoglycerate-dependent phosphoglycerate mutase: gpmA (CYG50_10200); 2,3-bisphosphoglycerate-dependent phosphoglycerate mutase: gpmB (CYG50_12410).
alpha-D-Glucose 6-phosphate <=> beta-D-Fructose 6-phosphate (R02740, EC 5.3.1.9). Catalysed by glucose-6-phosphate isomerase: CYG50_13950.
2,5-Dihydroxybenzoate <=> Maleylpyruvate. 2,5-Dihydroxybenzoate + Oxygen <=> Maleylpyruvate (R02656, EC 1.13.11.4). Catalysed by gentisate 1,2-dioxygenase: CYG50_13600.
4-Hydroxybenzoate <=> Phenol. 4-Hydroxybenzoate <=> Phenol + CO2 (R01238, EC 4.1.1.61). Catalysed by flavin prenyltransferase: CYG50_02615.
Formate <=> CO2. Formate + NAD+ <=> H+ + CO2 + NADH (R00519, EC 1.17.1.9). Catalysed by formate dehydrogenase major subunit: fdnG (CYG50_16240); formate dehydrogenase iron-sulfur subunit: fdxH (CYG50_16245); formate dehydrogenase subunit gamma: fdoI (CYG50_16250).
4-Hydroxybenzoate <=> 4-Hydroxybenzoyl-CoA. 4-Hydroxybenzoyl-CoA + H2O <=> 4-Hydroxybenzoate + CoA (R01301, EC 3.1.2.23). Catalysed by 4-hydroxybenzoyl-CoA thioesterase: CYG50_13610.
S-(Hydroxymethyl)glutathione <=> S-Formylglutathione. S-(Hydroxymethyl)glutathione + NAD+ <=> S-Formylglutathione + NADH + H+ (R06983, EC 1.1.1.284). Catalysed by S-(hydroxymethyl)glutathione dehydrogenase / alcohol dehydrogenase: CYG50_01510.
S-Formylglutathione <=> Formate. S-Formylglutathione + H2O <=> Formate + Glutathione (R00527, EC 3.1.2.12). Catalysed by S-formylglutathione hydrolase: fghA (CYG50_01515).
D-Gluconic acid <=> 6-Phospho-D-gluconate. ATP + D-Gluconic acid <=> ADP + 6-Phospho-D-gluconate (R01737, EC 2.7.1.12). Catalysed by gluconokinase: gntK (CYG50_13835).
D-Gluconic acid <=> 2-Keto-D-gluconic acid. D-Gluconic acid + NADP+ <=> 2-Keto-D-gluconic acid + NADPH + H+ (R01739, EC 1.1.1.215). Catalysed by glyoxylate/hydroxypyruvate/2-ketogluconate reductase: CYG50_19010.
2-Dehydro-3-deoxy-D-gluconate <=> (4S)-4,6-Dihydroxy-2,5-dioxohexanoate. 2-Dehydro-3-deoxy-D-gluconate + NAD+ <=> (4S)-4,6-Dihydroxy-2,5-dioxohexanoate + NADH + H+ (R01542, EC 1.1.1.127). Catalysed by 2-dehydro-3-deoxy-D-gluconate 5-dehydrogenase: kduD (CYG50_14240).
L-Aspartate 4-semialdehyde <=> (2S,4S)-4-Hydroxy-2,3,4,5-tetrahydrodipicolinate. L-Aspartate 4-semialdehyde + Pyruvate <=> (2S,4S)-4-Hydroxy-2,3,4,5-tetrahydrodipicolinate + H2O (R10147, EC 4.3.3.7). Catalysed by 4-hydroxy-tetrahydrodipicolinate synthase: dapA (CYG50_03945), dapA (CYG50_06825).
2-Oxohept-3-enedioate <=> 2,4-Dihydroxyhept-2-enedioate. 2-Oxohept-3-enedioate + H2O <=> 2,4-Dihydroxyhept-2-enedioate (R04132, EC 4.2.1.-). Catalysed by 2-oxo-hept-3-ene-1,7-dioate hydratase: hpaH (CYG50_11500).
3-Hydroxypimeloyl-CoA <=> 3-Oxopimeloyl-CoA. 3-Hydroxypimeloyl-CoA + NAD+ <=> 3-Oxopimeloyl-CoA + NADH + H+ (R05305, EC 1.1.1.35). Catalysed by 3-hydroxyacyl-CoA dehydrogenase / enoyl-CoA hydratase / 3-hydroxybutyryl-CoA epimerase: fadJ; 3-hydroxyacyl-CoA dehydrogenase / enoyl-CoA hydratase / 3-hydroxybutyryl-CoA epimerase / enoyl-CoA isomerase: fadB.
3-Oxopimeloyl-CoA <=> Glutaryl-CoA. 3-Oxopimeloyl-CoA + CoA <=> Glutaryl-CoA + Acetyl-CoA (R05586, EC 2.3.1.16). Catalysed by acetyl-CoA acyltransferase: fadI, fadA.
Urea <=> HCO3- + Ammonia. Urea + 2 H2O <=> HCO3- + 2 Ammonia (R13420, EC 3.5.1.5). Catalysed by urease subunit alpha: ureC (CYG50_20235); urease subunit beta: CYG50_20240; urease subunit gamma: CYG50_20245.
Ammonia <=> L-Glutamine. ATP + L-Glutamate + Ammonia <=> ADP + Orthophosphate + L-Glutamine (R00253, EC 6.3.1.2). Catalysed by glutamine synthetase: CYG50_14735.
Urate <=> 5-Hydroxyisourate. Urate + NADH + H+ + Oxygen <=> 5-Hydroxyisourate + NAD+ + H2O (R09514, EC 1.14.13.113). Catalysed by FAD-dependent urate hydroxylase: CYG50_02355.
Dimethyl sulfide <=> Dimethyl sulfoxide. Dimethyl sulfide + Menaquinone + H2O <=> Dimethyl sulfoxide + Menaquinol (R09501, EC 1.8.5.3). Catalysed by anaerobic dimethyl sulfoxide reductase subunit A: CYG50_02955, CYG50_18765; anaerobic dimethyl sulfoxide reductase subunit B: dmsB (CYG50_02950), dmsB (CYG50_06450), dmsB (CYG50_18725), dmsB (CYG50_18755), dmsB (CYG50_22120); anaerobic dimethyl sulfoxide reductase subunit C: CYG50_02945, CYG50_06445, CYG50_18760, CYG50_22115.
3'-Phosphoadenylyl sulfate <=> Adenylyl sulfate. 3'-Phosphoadenylyl sulfate + H2O <=> Adenylyl sulfate + Orthophosphate (R00508, EC 3.1.3.7). Catalysed by 3'(2'), 5'-bisphosphate nucleotidase: cysQ (CYG50_18010).
O-Succinyl-L-homoserine + Hydrogen sulfide <=> L-Homocysteine + Succinate (R01288, EC 2.5.1.48). Catalysed by cystathionine gamma-synthase: metB (CYG50_17135).
Hydrogen sulfide <=> Polysulfide. n Hydrogen sulfide + n Quinone <=> Polysulfide + n Hydroquinone (R10152, EC 1.8.5.4). Catalysed by sulfide:quinone oxidoreductase: CYG50_20960.
Anthraniloyl-CoA <=> 2-Amino-5-oxocyclohex-1-enecarbonyl-CoA. Anthraniloyl-CoA + Oxygen + 2 NADH + 2 H+ <=> 2-Amino-5-oxocyclohex-1-enecarbonyl-CoA + H2O + 2 NAD+ (R03998, EC 1.14.13.40). Catalysed by anthraniloyl-CoA monooxygenase: CYG50_13605.
Anthraniloyl-CoA <=> 2-Amino-5-oxocyclohex-1-enecarbonyl-CoA. Anthraniloyl-CoA + Oxygen + 2 NADPH + 2 H+ <=> 2-Amino-5-oxocyclohex-1-enecarbonyl-CoA + H2O + 2 NADP+ (R03999, EC 1.14.13.40). Catalysed by anthraniloyl-CoA monooxygenase: CYG50_13605.
Thiosulfate <=> Sulfite. Thiosulfate + Cyanide ion <=> Sulfite + Thiocyanate (R01931, EC 2.8.1.1). Catalysed by thiosulfate/3-mercaptopyruvate sulfurtransferase: sseA (CYG50_10015); thiosulfate sulfurtransferase: glpE (CYG50_14955).
Thiosulfate <=> Tetrathionate. Tetrathionate + 2 e- <=> 2 Thiosulfate (R10150). Catalysed by tetrathionate reductase subunit A: ttrA (CYG50_09010); tetrathionate reductase subunit B: ttrB (CYG50_09020); tetrathionate reductase subunit C: ttrC (CYG50_09015).
Carbamoyl phosphate <=> Ammonia + CO2. ATP + Ammonia + HCO3- <=> ADP + Carbamoyl phosphate + H2O (R00150, EC 2.7.2.2). Catalysed by carbamate kinase: CYG50_15190.
D-Glucose 1-phosphate <=> UDP-glucose. UTP + D-Glucose 1-phosphate <=> Diphosphate + UDP-glucose (R00289, EC 2.7.7.9). Catalysed by UTP--glucose-1-phosphate uridylyltransferase: galU (CYG50_04730).
UDP-glucose <=> UDP-glucuronate. UDP-glucose + H2O + 2 NAD+ <=> UDP-glucuronate + 2 NADH + 2 H+ (R00286, EC 1.1.1.22). Catalysed by UDPglucose 6-dehydrogenase: CYG50_16355.
O-Phospho-L-serine <=> L-Serine. O-Phospho-L-serine + H2O <=> L-Serine + Orthophosphate (R00582, EC 3.1.3.3). Catalysed by phosphoserine phosphatase: CYG50_12455.
(R)-Lactate <=> Pyruvate. (R)-Lactate + NAD+ <=> Pyruvate + NADH + H+ (R00704, EC 1.1.1.28). Catalysed by D-lactate dehydrogenase (quinone): CYG50_03140; D-lactate dehydrogenase: CYG50_06145.
Ethanol <=> Acetaldehyde. Ethanol + NAD+ <=> Acetaldehyde + NADH + H+ (R00754, EC 1.1.1.1). Catalysed by S-(hydroxymethyl)glutathione dehydrogenase / alcohol dehydrogenase: CYG50_01510; acetaldehyde dehydrogenase / alcohol dehydrogenase: adhE.
D-Fructose 1-phosphate <=> Glycerone phosphate. D-Fructose 1-phosphate <=> Glycerone phosphate + D-Glyceraldehyde (R02568, EC 4.1.2.13). Catalysed by fructose-bisphosphate aldolase, class II: fbaA.
D-Glucose 1-phosphate <=> alpha-D-Glucose. D-Glucose 1-phosphate + H2O <=> alpha-D-Glucose + Orthophosphate (R00947, EC 3.1.3.10). Catalysed by glucose-1-phosphatase: CYG50_09085; glucose-1-phosphatase: yihX (CYG50_14715).
alpha-D-Glucose <=> beta-D-Glucose (R01602, EC 5.1.3.3). Catalysed by aldose 1-epimerase: CYG50_01455, galM (CYG50_01610).
D-Glucose 1-phosphate <=> alpha-D-Glucose 6-phosphate (R00959, EC 5.4.2.2). Catalysed by phosphoglucomutase: CYG50_09435.
Butanal <=> Butanoyl-CoA. Butanal + CoA + NAD+ <=> Butanoyl-CoA + NADH + H+ (R01172, EC 1.2.1.10). Catalysed by acetaldehyde dehydrogenase (acetylating): CYG50_19270; acetaldehyde dehydrogenase / alcohol dehydrogenase: adhE.
Butanoyl-CoA <=> Crotonoyl-CoA. Butanoyl-CoA + NAD+ <=> Crotonoyl-CoA + NADH + H+ (R01171, EC 1.3.1.44). Catalysed by enoyl-[acyl-carrier protein] reductase / trans-2-enoyl-CoA reductase (NAD+): CYG50_08195.
myo-Inositol <=> 2,4,6/3,5-Pentahydroxycyclohexanone. myo-Inositol + NAD+ <=> 2,4,6/3,5-Pentahydroxycyclohexanone + NADH + H+ (R01183, EC 1.1.1.18). Catalysed by myo-inositol 2-dehydrogenase / D-chiro-inositol 1-dehydrogenase: iolG (CYG50_22320).
2,4,6/3,5-Pentahydroxycyclohexanone <=> 3D-3,5/4-Trihydroxycyclohexane-1,2-dione. 2,4,6/3,5-Pentahydroxycyclohexanone <=> 3D-3,5/4-Trihydroxycyclohexane-1,2-dione + H2O (R02782, EC 4.2.1.44). Catalysed by inosose dehydratase: iolE (CYG50_22345).
3D-3,5/4-Trihydroxycyclohexane-1,2-dione <=> 5-Deoxy-D-glucuronate. 3D-3,5/4-Trihydroxycyclohexane-1,2-dione + H2O <=> 5-Deoxy-D-glucuronate (R08603, EC 3.7.1.22). Catalysed by 3D-(3,5/4)-trihydroxycyclohexane-1,2-dione acylhydrolase (decyclizing): iolD (CYG50_22315).
5-Deoxy-D-glucuronate <=> 2-Deoxy-5-keto-D-gluconic acid (R08503, EC 5.3.1.30). Catalysed by 5-deoxy-glucuronate isomerase: iolB (CYG50_22350).
2-Deoxy-5-keto-D-gluconic acid <=> 2-Deoxy-5-keto-D-gluconic acid 6-phosphate. 2-Deoxy-5-keto-D-gluconic acid + ATP <=> 2-Deoxy-5-keto-D-gluconic acid 6-phosphate + ADP (R05661, EC 2.7.1.92). Catalysed by 5-dehydro-2-deoxygluconokinase: iolC (CYG50_22340).
Benzoyl phosphate <=> Benzoate. Benzoyl phosphate + H2O <=> Benzoate + Orthophosphate (R01421, EC 3.6.1.7). Catalysed by acylphosphatase: CYG50_09185.
Pyridoxamine <=> Pyridoxal. Pyridoxamine + H2O + Oxygen <=> Pyridoxal + Ammonia + Hydrogen peroxide (R01710, EC 1.4.3.5). Catalysed by pyridoxamine 5'-phosphate oxidase: pdxH (CYG50_07330).
Pyridoxine <=> Pyridoxal. Pyridoxine + Oxygen <=> Pyridoxal + Hydrogen peroxide (R01711, EC 1.4.3.5). Catalysed by pyridoxamine 5'-phosphate oxidase: pdxH.
L-Homoserine <=> O-Phospho-L-homoserine. ATP + L-Homoserine <=> ADP + O-Phospho-L-homoserine (R01771, EC 2.7.1.39). Catalysed by homoserine kinase: thrB (CYG50_12380).
O-Phospho-L-homoserine <=> L-Threonine. O-Phospho-L-homoserine + H2O <=> L-Threonine + Orthophosphate (R01466, EC 4.2.3.1). Catalysed by threonine synthase: thrC (CYG50_12375).
L-Threonine <=> Glycine. L-Threonine <=> Glycine + Acetaldehyde (R00751, EC 4.1.2.48). Catalysed by threonine aldolase: CYG50_05350.
L-Homoserine <=> L-Aspartate 4-semialdehyde. L-Homoserine + NAD+ <=> L-Aspartate 4-semialdehyde + NADH + H+ (R01773, EC 1.1.1.3). Catalysed by bifunctional aspartokinase / homoserine dehydrogenase 1: thrA; bifunctional aspartokinase / homoserine dehydrogenase 2: CYG50_17140.
L-Homoserine <=> L-Aspartate 4-semialdehyde. L-Homoserine + NADP+ <=> L-Aspartate 4-semialdehyde + NADPH + H+ (R01775, EC 1.1.1.3). Catalysed by bifunctional aspartokinase / homoserine dehydrogenase 1: thrA; bifunctional aspartokinase / homoserine dehydrogenase 2: CYG50_17140.
L-Homoserine <=> O-Succinyl-L-homoserine. Succinyl-CoA + L-Homoserine <=> CoA + O-Succinyl-L-homoserine (R01777, EC 2.3.1.46). Catalysed by homoserine O-succinyltransferase/O-acetyltransferase: metA (CYG50_14020).
D-Mannonate <=> D-Fructuronate. D-Mannonate + NAD+ <=> D-Fructuronate + NADH + H+ (R02454, EC 1.1.1.57). Catalysed by fructuronate reductase: CYG50_16290.
Trimethylamine N-oxide <=> Trimethylamine. Trimethylamine + 2 Ferricytochrome c + H2O <=> Trimethylamine N-oxide + 2 Ferrocytochrome c + 2 H+ (R02560, EC 1.7.2.3). Catalysed by trimethylamine-N-oxide reductase (cytochrome c): torA (CYG50_22040).
4-Hydroxyphenylacetate <=> 3,4-Dihydroxyphenylacetate. 4-Hydroxyphenylacetate + Oxygen + NADH + H+ <=> 3,4-Dihydroxyphenylacetate + NAD+ + H2O (R02698, EC 1.14.14.9). Catalysed by 4-hydroxyphenylacetate 3-monooxygenase: hpaB (CYG50_11520); flavin reductase (NADH): hpaC (CYG50_11525).
N-Succinyl-LL-2,6-diaminoheptanedioate <=> LL-2,6-Diaminoheptanedioate. N-Succinyl-LL-2,6-diaminoheptanedioate + H2O <=> Succinate + LL-2,6-Diaminoheptanedioate (R02734, EC 3.5.1.18). Catalysed by succinyl-diaminopimelate desuccinylase: dapE (CYG50_04015).
LL-2,6-Diaminoheptanedioate <=> meso-2,6-Diaminoheptanedioate (R02735, EC 5.1.1.7). Catalysed by diaminopimelate epimerase: dapF (CYG50_17760).
meso-2,6-Diaminoheptanedioate <=> L-Lysine. meso-2,6-Diaminoheptanedioate <=> L-Lysine + CO2 (R00451, EC 4.1.1.20). Catalysed by diaminopimelate decarboxylase: lysA (CYG50_11025).
D-Fructose <=> D-Fructose 1-phosphate. Protein N(pi)-phospho-L-histidine + D-Fructose <=> Protein histidine + D-Fructose 1-phosphate (R03232, EC 2.7.1.202). Catalysed by fructose PTS system EIIBC or EIIC component: fruA (CYG50_21690).
D-Allose 6-phosphate <=> D-Allulose 6-phosphate (R09030, EC 5.3.1.6). Catalysed by ribose 5-phosphate isomerase B: rpiB.
7-Methyl-3-oxo-6-octenoyl-CoA <=> 5-Methylhex-4-enoyl-CoA + Acetyl-CoA. 7-Methyl-3-oxo-6-octenoyl-CoA + CoA <=> 5-Methylhex-4-enoyl-CoA + Acetyl-CoA (R08091, EC 2.3.1.16). Catalysed by acetyl-CoA acyltransferase: fadI, fadA.
(2E)-5-Methylhexa-2,4-dienoyl-CoA <=> 3-Hydroxy-5-methylhex-4-enoyl-CoA. (2E)-5-Methylhexa-2,4-dienoyl-CoA + H2O <=> 3-Hydroxy-5-methylhex-4-enoyl-CoA (R08093, EC 4.2.1.17). Catalysed by enoyl-CoA hydratase: CYG50_15055; 3-hydroxyacyl-CoA dehydrogenase / enoyl-CoA hydratase / 3-hydroxybutyryl-CoA epimerase: fadJ; 3-hydroxyacyl-CoA dehydrogenase / enoyl-CoA hydratase / 3-hydroxybutyryl-CoA epimerase / enoyl-CoA isomerase: fadB.
3-Hydroxy-5-methylhex-4-enoyl-CoA <=> 5-Methyl-3-oxo-4-hexenoyl-CoA. 3-Hydroxy-5-methylhex-4-enoyl-CoA + NAD+ <=> 5-Methyl-3-oxo-4-hexenoyl-CoA + NADH + H+ (R08094, EC 1.1.1.35). Catalysed by 3-hydroxyacyl-CoA dehydrogenase / enoyl-CoA hydratase / 3-hydroxybutyryl-CoA epimerase: fadJ; 3-hydroxyacyl-CoA dehydrogenase / enoyl-CoA hydratase / 3-hydroxybutyryl-CoA epimerase / enoyl-CoA isomerase: fadB.
5-Methyl-3-oxo-4-hexenoyl-CoA <=> 3-Methylcrotonyl-CoA. 5-Methyl-3-oxo-4-hexenoyl-CoA + CoA <=> 3-Methylcrotonyl-CoA + Acetyl-CoA (R08095, EC 2.3.1.16). Catalysed by acetyl-CoA acyltransferase: fadI, fadA.
2-Aminoethylphosphonate <=> Phosphonoacetaldehyde. 2-Aminoethylphosphonate + Pyruvate <=> Phosphonoacetaldehyde + L-Alanine (R04152, EC 2.6.1.37). Catalysed by 2-aminoethylphosphonate-pyruvate transaminase: phnW (CYG50_18390).
O-Phospho-L-serine <=> 3-Phosphonooxypyruvate. O-Phospho-L-serine + 2-Oxoglutarate <=> 3-Phosphonooxypyruvate + L-Glutamate (R04173, EC 2.6.1.52). Catalysed by phosphoserine aminotransferase: serC (CYG50_09430).
2,3,4,5-Tetrahydrodipicolinate <=> (2S,4S)-4-Hydroxy-2,3,4,5-tetrahydrodipicolinate. 2,3,4,5-Tetrahydrodipicolinate + NAD+ + H2O <=> (2S,4S)-4-Hydroxy-2,3,4,5-tetrahydrodipicolinate + NADH + H+ (R04198, EC 1.17.1.8). Catalysed by 4-hydroxy-tetrahydrodipicolinate reductase: dapB (CYG50_12230).
2,3,4,5-Tetrahydrodipicolinate <=> (2S,4S)-4-Hydroxy-2,3,4,5-tetrahydrodipicolinate. 2,3,4,5-Tetrahydrodipicolinate + NADP+ + H2O <=> (2S,4S)-4-Hydroxy-2,3,4,5-tetrahydrodipicolinate + NADPH + H+ (R04199, EC 1.17.1.8). Catalysed by 4-hydroxy-tetrahydrodipicolinate reductase: dapB.
2,3,4,5-Tetrahydrodipicolinate <=> N-Succinyl-2-L-amino-6-oxoheptanedioate. Succinyl-CoA + 2,3,4,5-Tetrahydrodipicolinate + H2O <=> CoA + N-Succinyl-2-L-amino-6-oxoheptanedioate (R04365, EC 2.3.1.117). Catalysed by 2,3,4,5-tetrahydropyridine-2,6-dicarboxylate N-succinyltransferase: dapD (CYG50_20740).
N-Succinyl-LL-2,6-diaminoheptanedioate <=> N-Succinyl-2-L-amino-6-oxoheptanedioate. N-Succinyl-LL-2,6-diaminoheptanedioate + 2-Oxoglutarate <=> N-Succinyl-2-L-amino-6-oxoheptanedioate + L-Glutamate (R04475, EC 2.6.1.17). Catalysed by acetylornithine/N-succinyldiaminopimelate aminotransferase: CYG50_14465.
trans-3-Chloro-2-propene-1-ol <=> trans-3-Chloroallyl aldehyde. trans-3-Chloro-2-propene-1-ol + NAD+ <=> trans-3-Chloroallyl aldehyde + NADH + H+ (R05233, EC 1.1.1.1). Catalysed by S-(hydroxymethyl)glutathione dehydrogenase / alcohol dehydrogenase: CYG50_01510; acetaldehyde dehydrogenase / alcohol dehydrogenase: adhE.
cis-3-Chloro-2-propene-1-ol <=> cis-3-Chloroallyl aldehyde. cis-3-Chloro-2-propene-1-ol + NAD+ <=> cis-3-Chloroallyl aldehyde + NADH + H+ (R05234, EC 1.1.1.1). Catalysed by S-(hydroxymethyl)glutathione dehydrogenase / alcohol dehydrogenase: CYG50_01510; acetaldehyde dehydrogenase / alcohol dehydrogenase: adhE.
Phenylacetaldehyde <=> Phenylacetic acid. Phenylacetaldehyde + NAD+ + H2O <=> Phenylacetic acid + NADH + H+ (R02536, EC 1.2.1.39). Catalysed by phenylacetaldehyde dehydrogenase: CYG50_13065.
Benzoylacetyl-CoA <=> Benzoyl-CoA. Benzoylacetyl-CoA + CoA <=> Benzoyl-CoA + Acetyl-CoA (R05506, EC 2.3.1.16). Catalysed by acetyl-CoA acyltransferase: fadI, fadA.
Lactoyl-CoA <=> (S)-Lactate. Lactoyl-CoA + Acetate <=> (S)-Lactate + Acetyl-CoA (R05508, EC 2.8.3.1). Catalysed by propionate CoA-transferase: CYG50_18790.
D-Mannonate <=> 2-Dehydro-3-deoxy-D-gluconate. D-Mannonate <=> 2-Dehydro-3-deoxy-D-gluconate + H2O (R05606, EC 4.2.1.8). Catalysed by mannonate dehydratase: uxuA (CYG50_16315); mannonate dehydratase: CYG50_16305.
1-Hydroxymethylnaphthalene <=> 1-Naphthaldehyde. 1-Hydroxymethylnaphthalene + NAD+ <=> 1-Naphthaldehyde + NADH + H+ (R06917, EC 1.1.1.1). Catalysed by S-(hydroxymethyl)glutathione dehydrogenase / alcohol dehydrogenase: CYG50_01510; acetaldehyde dehydrogenase / alcohol dehydrogenase: adhE.
(2-Naphthyl)methanol <=> 2-Naphthaldehyde. (2-Naphthyl)methanol + NAD+ <=> 2-Naphthaldehyde + NADH + H+ (R06927, EC 1.1.1.1). Catalysed by S-(hydroxymethyl)glutathione dehydrogenase / alcohol dehydrogenase: CYG50_01510; acetaldehyde dehydrogenase / alcohol dehydrogenase: adhE.
Phenylacetonitrile <=> Phenylacetic acid. Phenylacetonitrile + 2 H2O <=> Phenylacetic acid + Ammonia (R07855, EC 3.5.5.1). Catalysed by nitrilase: CYG50_13590.
Benzonitrile <=> Benzoate. Benzonitrile + 2 H2O <=> Benzoate + Ammonia (R05591, EC 3.5.5.1). Catalysed by nitrilase: CYG50_13590.
2,4-Diamino-6-nitrotoluene <=> 2,4-Diamino-6-hydroxylaminotoluene (R08034, EC 1.12.99.6). Catalysed by hydrogenase large subunit: hybC (CYG50_20180); hydrogenase small subunit: hybO (CYG50_20165).
1D-chiro-Inositol <=> 1-Keto-D-chiro-inositol. 1D-chiro-Inositol + NAD+ <=> 1-Keto-D-chiro-inositol + NADH + H+ (R09951, EC 1.1.1.369). Catalysed by myo-inositol 2-dehydrogenase / D-chiro-inositol 1-dehydrogenase: iolG.
scyllo-Inositol <=> 2,4,6/3,5-Pentahydroxycyclohexanone. scyllo-Inositol + NADP+ <=> 2,4,6/3,5-Pentahydroxycyclohexanone + NADPH + H+ (R09954, EC 1.1.1.-). Catalysed by scyllo-inositol 2-dehydrogenase (NADP+): CYG50_07005.
3,24-Dioxocholest-4-en-26-oyl-CoA <=> 3-Oxochol-4-en-24-oyl-CoA. 3,24-Dioxocholest-4-en-26-oyl-CoA + CoA <=> 3-Oxochol-4-en-24-oyl-CoA + Propanoyl-CoA (R13467, EC 2.3.1.16). Catalysed by acetyl-CoA acyltransferase: fadI, fadA.
3,22-Dioxochol-4-en-24-oyl-CoA <=> 3-Oxopregnene-20-carboxyl-CoA. 3,22-Dioxochol-4-en-24-oyl-CoA + CoA <=> 3-Oxopregnene-20-carboxyl-CoA + Acetyl-CoA (R13471, EC 2.3.1.16). Catalysed by acetyl-CoA acyltransferase: fadI, fadA.
3-[(3aS,4S,5R,7aS)-5-Hydroxy-7a-methyl-1-oxooctahydro-1H-inden-4-yl]-3-oxopropanoyl-CoA <=> (3aS,4S,5R,7aS)-5-Hydroxy-7a-methyl-1-oxooctahydro-1H-indene-4-carboxyl-CoA + Acetyl-CoA. 3-[(3aS,4S,5R,7aS)-5-Hydroxy-7a-methyl-1-oxooctahydro-1H-inden-4-yl]-3-oxopropanoyl-CoA + CoA <=> (3aS,4S,5R,7aS)-5-Hydroxy-7a-methyl-1-oxooctahydro-1H-indene-4-carboxyl-CoA + Acetyl-CoA (R13479, EC 2.3.1.16). Catalysed by acetyl-CoA acyltransferase: fadI, fadA.
9-Carboxy-6-methyl-3,7-dioxononanoyl-CoA <=> 7-Carboxy-4-methyl-5-oxoheptanoyl-CoA. 9-Carboxy-6-methyl-3,7-dioxononanoyl-CoA + CoA <=> 7-Carboxy-4-methyl-5-oxoheptanoyl-CoA + Acetyl-CoA (R13483, EC 2.3.1.16). Catalysed by acetyl-CoA acyltransferase: fadI, fadA.

## Other genes on the map
kduI (CYG50_14235): 5-dehydro-4-deoxy-D-glucuronate isomerase [K01815; EC 5.3.1.17]
torC (CYG50_22045): pentaheme c-type cytochrome TorC [K03532]
torD (CYG50_22035): molecular chaperone TorD [K03533]
fdx (CYG50_02080): ISC system 2Fe-2S type ferredoxin [K04755]
CYG50_05285: cupin domain-containing protein [K26933; EC 4.2.99.25]

## Modules complete in this genome
Pentose phosphate pathway (Pentose phosphate cycle) (M00004)
Pentose phosphate pathway, oxidative phase, glucose-6P => ribulose-5P (M00006)
Pentose phosphate pathway, non-oxidative phase, fructose-6P => ribose-5P (M00007)
Entner-Doudoroff pathway, glucose-6P => glyceraldehyde-3P + pyruvate (M00008)
Assimilatory sulfate reduction, sulfate => H2S (M00176)
Homoprotocatechuate degradation, homoprotocatechuate => 2-oxohept-3-enedioate (M00533)
Ascorbate degradation, ascorbate => D-xylulose-5P (M00550)
Phosphate acetyltransferase-acetate kinase pathway, acetyl-CoA => acetate (M00579)
CAM (Crassulacean acid metabolism), dark (M00168)
Phenylacetate degradation, phenylaxetate => acetyl-CoA/succinyl-CoA (M00878)
Methylcitrate cycle (M00982)

## Related pathways
Glycolysis / Gluconeogenesis; Citrate cycle (TCA cycle); Pentose phosphate pathway; Fructose and mannose metabolism; Ascorbate and aldarate metabolism; Purine metabolism; Glycine, serine and threonine metabolism; Lysine biosynthesis; Lysine degradation; Tyrosine metabolism; Phenylalanine metabolism; Benzoate degradation; Phosphonate and phosphinate metabolism; Inositol phosphate metabolism; Pyruvate metabolism; Chloroalkane and chloroalkene degradation; Naphthalene degradation; Aminobenzoate degradation; Glyoxylate and dicarboxylate metabolism; Styrene degradation; Methane metabolism; Vitamin B6 metabolism; Nicotinate and nicotinamide metabolism; Pinene, camphor and geraniol degradation; Nitrogen metabolism; Sulfur metabolism; Caprolactam degradation
